Path2Models BMID000000141156: Carbon fixation pathways in prokaryotes
Organism: Escherichia coli (strain SE11)
31 reactions and 84 genes.
The model assigns no subsystems; reactions are grouped by the KEGG pathway of their KEGG reaction, so a group may be only a fragment of its pathway. Arrows are two-way because the pipeline did not curate directions.

1. Succinate:CoA ligase (ADP-forming) (MNXR4958_i), EC 6.2.1.4, 6.2.1.5
   ADP + phosphate + succinyl-CoA(5-) <=> CoA + succinate(2-) + ATP  (intracellular)
   Genes: ECSE_0787 or ECSE_0788

2. Succinate:(acceptor) oxidoreductase (MNXR55430_i), EC 1.3.5.1, 1.3.99.1
   H(+) + succinate(2-) + FAD <=> H(+) + FADH2 + fumarate(2-)  (intracellular)
   Genes: ECSE_0781 or ECSE_0782 or ECSE_0783 or ECSE_0784 or ECSE_4453 or ECSE_4454 or ECSE_4455 or ECSE_4456

3. (S)-malate hydro-lyase (fumarate-forming) (MNXR2338_i), EC 4.2.1.2
   H2O + fumarate(2-) <=> (S)-malate  (intracellular)
   Genes: ECSE_1732 or ECSE_1733 or ECSE_4420 or MetaCyc_GHUU_1760_MONOMER or MetaCyc_GHUU_4515_MONOMER

4. (S)-malate:NAD+ oxidoreductase (MNXR3464_i), EC 1.1.1.299, 1.1.1.37, 1.1.1.38
   H(+) + NADH(2-) + oxaloacetate <=> NAD(+) + (S)-malate  (intracellular)
   Genes: ECSE_3515

5. succinyl-CoA:malate CoA-transferase (MNXR14596_i), EC 2.8.3.-
   succinyl-CoA(5-) + (S)-malate <=> (S)-malyl-CoA + succinate(2-)  (intracellular)
   Genes: ECSE_0787 or ECSE_0788

6. (3S)-3-carboxy-3-hydroxypropanoyl-CoA glyoxylate-lyase (acetyl-CoA-forming) (MNXR7109_i), EC 4.1.3.24
   acetyl-CoA(4-) + glyoxylate <=> (S)-malyl-CoA  (intracellular)

7. (S)-3-Hydroxybutanoyl-CoA:NAD+ oxidoreductase (MNXR2899_i), EC 1.1.1.157, 1.1.1.211, 1.1.1.35
   H(+) + NADH(2-) + acetoacetyl-CoA(4-) <=> (S)-3-hydroxybutanoyl-CoA(4-) + NAD(+)  (intracellular)
   Genes: ECSE_2650 or ECSE_4132 or ECSE_1480

8. (S)-3-Hydroxybutanoyl-CoA hydro-lyase (MNXR1863_i), EC 4.2.1.-, 4.2.1.116, 4.2.1.17, 4.2.1.55
   H2O + crotonoyl-CoA(4-) <=> (S)-3-hydroxybutanoyl-CoA(4-)  (intracellular)
   Genes: ECSE_1478 or ECSE_2650 or ECSE_4132 or MetaCyc_GHUU_1500_MONOMER or MetaCyc_GHUU_1507_MONOMER

9. 5-methyltetrahydrofolate:NAD+ oxidoreductase (MNXR3644_i), EC 1.5.1.20
   H(+) + NADH(2-) + (6R)-5,10-methylenetetrahydrofolate <=> 5-methyltetrahydrofolate(2-) + NAD(+)  (intracellular)
   Genes: ECSE_4235 or MetaCyc_GHUU_4317_MONOMER

10. isocitrate hydro-lyase (cis-aconitate-forming) (MNXR30609_i), EC 4.2.1.3
   H2O + cis-aconitate(3-) <=> isocitrate(3-)  (intracellular)
   Genes: ECSE_0118 or ECSE_0824 or ECSE_1326

11. Isocitrate:NADP+ oxidoreductase (decarboxylating) (MNXR31729_i), EC 1.1.1.42
   CO(2) + 2-oxoglutarate + NADPH <=> NADP(+) + isocitrate(3-)  (intracellular)
   Genes: ECSE_1202

12. 3-hydroxypropionate:NADP+ oxidoreductase (MNXR8993_i), EC 1.1.1.-, 1.1.1.298
   H(+) + 3-oxopropanoate + NADPH <=> NADP(+) + 3-hydroxypropanoate  (intracellular)
   Genes: ECSE_1635 or ECSE_1070

13. 3-hydroxypropionate:CoA ligase (AMP-forming) (MNXR9356_i), EC 6.2.1.36
   diphosphate(3-) + 3-hydroxypropanoyl-CoA(4-) + AMP <=> CoA + ATP + 3-hydroxypropanoate  (intracellular)
   Genes: MetaCyc_GHUU_367_MONOMER

14. 5,10-methylenetetrahydrofolate:NADP+ oxidoreductase (MNXR3642_i), EC 1.5.1.5
   (6R)-5,10-methylenetetrahydrofolate + NADP(+) <=> (6R)-5,10-methenyltetrahydrofolate + NADPH  (intracellular)
   Genes: ECSE_0554 or MetaCyc_GHUU_562_MONOMER

15. 5,10-Methenyltetrahydrofolate 5-hydrolase (decyclizing) (MNXR3641_i), EC 3.5.4.9, 6.3.4.3
   H2O + (6R)-5,10-methenyltetrahydrofolate <=> H(+) + 10-formyltetrahydrofolate(2-)  (intracellular)
   Genes: ECSE_0554 or MetaCyc_GHUU_562_MONOMER

16. Formate:tetrahydrofolate ligase (ADP-forming) (MNXR2319_i), EC 3.5.4.9, 6.3.4.3
   ATP + formate + (6S)-5,6,7,8-tetrahydrofolate <=> 10-formyltetrahydrofolate(2-) + ADP + phosphate  (intracellular)
   Genes: ECSE_2024 or ECSE_2786 or ECSE_4295

17. formate:NADP+ oxidoreductase (MNXR6148_i), EC 1.2.1.2, 1.2.1.43
   formate + NADP(+) <=> CO(2) + NADPH  (intracellular)
   Genes: ECSE_1562 or ECSE_1563 or ECSE_1564 or ECSE_1565 or ECSE_4178 or ECSE_4179 or ECSE_4180 or ECSE_4181 or ECSE_4375 or ECSE_4376 or MetaCyc_GHUU_4261_MONOMER

18. phosphate:oxaloacetate carboxy-lyase (adding phosphate;phosphoenolpyruvate-forming) (MNXR4381_i), EC 4.1.1.31
   H(+) + oxaloacetate + phosphate <=> CO(2) + H2O + phosphoenolpyruvate  (intracellular)
   Genes: ECSE_4249 or ECSE_3666

19. pyruvate:ferredoxin 2-oxidoreductase (CoA-acetylating) (MNXR56605_i), EC 1.2.7.-, 1.2.7.1
   H(+) + CO(2) + reduced ferredoxin + acetyl-CoA(4-) <=> CoA + oxidized ferredoxin + pyruvate  (intracellular)
   Genes: ECSE_0114 or ECSE_0115 or ECSE_0116 or ECSE_0881 or ECSE_0962 or ECSE_3398 or ECSE_4244 or ECSE_1461

20. 2-oxoglutarate:ferredoxin oxidoreductase (decarboxylating) (MNXR3972_i), EC 1.2.7.3
   2 H(+) + CO(2) + 2 reduced ferredoxin + succinyl-CoA(5-) <=> CoA + 2 oxidized ferredoxin + 2-oxoglutarate  (intracellular)
   Genes: ECSE_0116 or ECSE_0785 or ECSE_0786

21. ATP:pyruvate,water phosphotransferase (MNXR4414_i), EC 2.7.9.2
   H2O + pyruvate + ATP <=> 2 H(+) + AMP + phosphoenolpyruvate + phosphate  (intracellular)
   Genes: ECSE_1826 or ECSE_1799 or ECSE_2030 or MetaCyc_GHUU_1856_MONOMER

22. Pyruvate:carbon-dioxide ligase (ADP-forming) (MNXR4112_i), EC 6.4.1.1
   pyruvate + ATP + bicarbonate <=> H(+) + oxaloacetate + ADP + phosphate  (intracellular)

23. acetyl-CoA:oxaloacetate C-acetyltransferase [(pro-S)-carboxymethyl-forming, ADP-phosphorylating] (MNXR389_i), EC 2.3.3.8, 4.1.3.6
   CoA + citrate + ATP <=> acetyl-CoA(4-) + oxaloacetate + ADP + phosphate  (intracellular)
   Genes: ECSE_0780 or ECSE_0683 or ECSE_0684 or ECSE_0685

24. Acetate:CoA ligase (AMP-forming) (MNXR453_i), EC 6.2.1.1
   diphosphate(3-) + AMP + acetyl-CoA(4-) <=> CoA + acetate + ATP  (intracellular)
   Genes: ECSE_4364 or MetaCyc_GHUU_4459_MONOMER

25. ATP:acetate phosphotransferase (MNXR390_i), EC 2.7.2.1, 2.7.2.15
   acetyl phosphate(2-) + ADP <=> acetate + ATP  (intracellular)
   Genes: ECSE_2554 or MetaCyc_GHUU_2594_MONOMER or MetaCyc_GHUU_3457_MONOMER

26. Acetyl-CoA:acetyl-CoA C-acetyltransferase (MNXR341_i), EC 2.3.1.16, 2.3.1.9
   CoA + acetoacetyl-CoA(4-) <=> 2 acetyl-CoA(4-)  (intracellular)
   Genes: ECSE_3101

27. acetyl-CoA:phosphate acetyltransferase (MNXR4502_i), EC 2.3.1.8
   CoA + acetyl phosphate(2-) <=> acetyl-CoA(4-) + phosphate  (intracellular)
   Genes: ECSE_2555 or ECSE_2739 or MetaCyc_GHUU_2595_MONOMER or MetaCyc_GHUU_2786_MONOMER

28. Acetyl-CoA:carbon-dioxide ligase (ADP-forming) (MNXR358_i), EC 6.4.1.2
   H(+) + malonyl-CoA(5-) + ADP + phosphate <=> acetyl-CoA(4-) + ATP + bicarbonate  (intracellular)
   Genes: ECSE_0184 or ECSE_2625 or ECSE_3536 or ECSE_3537

29. citrate hydro-lyase (cis-aconitate-forming) (MNXR443_i), EC 4.2.1.3, 4.2.1.4
   H2O + cis-aconitate(3-) <=> citrate  (intracellular)
   Genes: ECSE_0118 or ECSE_0824 or ECSE_1326 or MetaCyc_GHUU_118_MONOMER or MetaCyc_GHUU_1354_MONOMER

30. (R)-Methylmalonyl-CoA CoA-carbonylmutase (MNXR3604_i), EC 5.4.99.2
   succinyl-CoA(5-) <=> (R)-methylmalonyl-CoA(5-)  (intracellular)
   Genes: ECSE_3179

31. 3-Hydroxypropionyl-CoA hydro-lyase (MNXR4458_i), EC 4.2.1.116, 4.2.1.17
   H2O + acryloyl-CoA(4-) <=> 3-hydroxypropanoyl-CoA(4-)  (intracellular)
   Genes: ECSE_1478 or ECSE_2650 or ECSE_4132 or MetaCyc_GHUU_367_MONOMER

Genes: ECSE_4364, MetaCyc_GHUU_4459_MONOMER, ECSE_0787, ECSE_0788, ECSE_1732, ECSE_1733, ECSE_4420, MetaCyc_GHUU_1760_MONOMER, MetaCyc_GHUU_4515_MONOMER, ECSE_0118, ECSE_0824, ECSE_1326, MetaCyc_GHUU_118_MONOMER, MetaCyc_GHUU_1354_MONOMER, ECSE_3515, ECSE_2650, ECSE_4132, ECSE_1480, ECSE_1478, MetaCyc_GHUU_1500_MONOMER, MetaCyc_GHUU_1507_MONOMER, ECSE_3101, ECSE_1635, ECSE_1070, ECSE_3179, MetaCyc_GHUU_367_MONOMER, ECSE_2555, ECSE_2739, MetaCyc_GHUU_2595_MONOMER, MetaCyc_GHUU_2786_MONOMER, ECSE_2554, MetaCyc_GHUU_2594_MONOMER, MetaCyc_GHUU_3457_MONOMER, ECSE_1202, ECSE_4249, ECSE_3666, ECSE_1826, ECSE_1799, ECSE_2030, MetaCyc_GHUU_1856_MONOMER, ECSE_0184, ECSE_2625, ECSE_3536, ECSE_3537, ECSE_0781, ECSE_0782, ECSE_0783, ECSE_0784, ECSE_4453, ECSE_4454, ECSE_4455, ECSE_4456, ECSE_4235, MetaCyc_GHUU_4317_MONOMER, ECSE_0554, MetaCyc_GHUU_562_MONOMER, ECSE_2024, ECSE_2786, ECSE_4295, ECSE_0114, ECSE_0115, ECSE_0116, ECSE_0881, ECSE_0962, ECSE_3398, ECSE_4244, ECSE_1461, ECSE_0780, ECSE_0683, ECSE_0684, ECSE_0685, ECSE_0785, ECSE_0786, ECSE_1562, ECSE_1563, ECSE_1564, ECSE_1565, ECSE_4178, ECSE_4179, ECSE_4180, ECSE_4181, ECSE_4375, ECSE_4376, MetaCyc_GHUU_4261_MONOMER